907262.3 (emmamglass/bacterialvaginosis_interactions): Glycerophospholipid metabolism
Organism: Gardnerella vaginalis 41V
7 reactions and 6 genes.
The model file names no subsystems; reactions are grouped by the subsystem or pathway that their identifiers have in BiGG, VMH, KEGG or MetaCyc, so a group may be only a fragment of its pathway.
Identifiers like gvg:HMPREF0421_20811 are KEGG genes, often of other species, which seem to stand in for this genome's matching genes.

1. CTP:phosphatidate cytidyltransferase (rxn06043_c), EC 2.7.7.41
   1,2-diacyl-sn-glycerol 3-phosphate + CTP <-> CDP-diacylglycerol + PPi  (cytosol)
   Genes: gvg:HMPREF0421_20811

2. Cdp-Diacylglycerol:Phosphatidylglycerol 3-Phosphatidyltransferase (rxn06081_c), EC 2.7.8.-
   CDP-diacylglycerol + Phosphatidylglycerol <-> Cardiolipin + CMP + H+  (cytosol)
   Genes: gvg:HMPREF0421_20814

3. CDPdiacylglycerol:sn-glycerol-3-phosphate 3-phosphatidyltransferase (rxn06045_c), EC 2.7.8.5
   Glycerol-3-phosphate + CDP-diacylglycerol <-> Phosphatidylglycerophosphate + CMP + H+  (cytosol)
   Genes: gvg:HMPREF0421_20860 or gvg:HMPREF0421_20870

4. 1.1.1.8-RXN (rxn37873_c), EC 1.1.1.94
   NAD + Glycerol-3-phosphate <-> NADH + H+ + Glycerone-phosphate  (cytosol)
   Genes: gvh:HMPREF9231_1244

5. Glycerol-3-Phosphate Dehydrogenase (Nad(P)+)-(Nadp) (rxn31786_c), EC 1.1.1.94
   NADP + Glycerol-3-phosphate <-> NADPH + H+ + Glycerone-phosphate  (cytosol)
   Genes: gvh:HMPREF9231_1244

6. Phsophatidyl-L-serine carboxy-lyase (rxn06090_c), EC 4.1.1.65
   ps_BS + H+ <-> Phosphatidylethanolamine + CO2  (cytosol)
   Genes: tts:Ththe16_1193

7. CTP:sn-glycerol-3-phosphate cytidylyltransferase (rxn00621_c), EC 2.7.7.39
   CTP + Glycerol-3-phosphate <-> CDPglycerol + PPi  (cytosol)